pyrimidine deoxyribonucleotides de novo biosynthesis I in an organism or community that the file does not name
Subsystem of CFT073 (PaulineGHG/aucomana), a genome-scale metabolic model of an organism or community that the file does not name. It holds 9 reactions and 14 genes.

1. CTP diphosphohydrolase (RXN-12195)
   H2O + CTP => H+ + phosphate + CDP  (cytosol)
   Genes: c3540

2. Ribonucleoside-diphosphate reductase 1 (CDPREDUCT-RXN)
   CDP + a reduced thioredoxin => dCDP + an oxidized thioredoxin + H2O  (cytosol)
   Genes: (c2777) or (c3228) or (c3229) or (c2776) or (c3348)

3. Nucleoside diphosphate kinase (DCDPKIN-RXN)
   dCDP + ATP => dCTP + ADP  (cytosol)
   Genes: c3041

4. Ribonucleoside-diphosphate reductase 1 (UDPREDUCT-RXN)
   UDP + a reduced thioredoxin => dUDP + an oxidized thioredoxin + H2O  (cytosol)
   Genes: (c3228) or (c2776) or (c3229) or (c2777) or (c3348)

5. Nucleoside diphosphate kinase (DUDPKIN-RXN)
   dUDP + ATP => dUTP + ADP  (cytosol)
   Genes: c3041

6. Deoxyuridine 5'-triphosphate nucleotidohydrolase (DUTP-PYROP-RXN)
   dUTP + H2O => H+ + dUMP + diphosphate  (cytosol)
   Genes: c4464

7. Thymidylate synthase (THYMIDYLATESYN-RXN)
   a 5,10-methylenetetrahydrofolate + dUMP => dTMP + a 7,8-dihydrofolate  (cytosol)
   Genes: (c3422) or (c4795)

8. Thymidylate kinase (DTMPKI-RXN)
   ATP + dTMP => ADP + dTDP  (cytosol)
   Genes: (c1370) or (c1309) or (c1348) or (c1369)

9. Nucleoside diphosphate kinase (DTDPKIN-RXN)
   dTDP + ATP => dTTP + ADP  (cytosol)
   Genes: c3041